One subsystem of AGORA2 Streptococcus mutans 11A1, a genome-scale metabolic model of Streptococcus mutans 11A1, version 2.01: 8 reactions and 15 genes.

- 2-Hydroxybutyrate + NAD+ <-> 2-Oxobutanoate + H+ + NADH in the cytosol. 2-Hydroxybutyrate:NAD+ Oxidoreductase (EC 1.1.1.27), encoded by SMU3_RS07135 or I6L88_RS03870 [WP_002262228.1].
- 2-Oxobutanoate + CoA -> Formate + Propanoyl-CoA in the cytosol. 2-Oxobutanoate formate lyase (EC 2.3.1.54), encoded by SMU3_RS02815 or SMU3_RS06010.
- phosphate + Propanoyl-CoA -> CoA + Propanoyl phosphate in the cytosol. Phosphate acetyltransferase (EC 2.3.1.8), encoded by WP_002262295.1 or SMU3_RS02635.
- ADP + Propanoyl phosphate <-> ATP + Propionate in the cytosol. Propionate kinase (EC 2.7.2.1), encoded by SMU3_RS01670 or SMU3_RS07625 or WP_002263147.1 or WP_002274189.1.
- (S)-methylmalonyl-CoA(5-) + Pyruvate <-> Oxaloacetate + Propanoyl-CoA in the cytosol. S 2 Methyl 3 oxopropanoyl CoA pyruvate carboxyltransferase, encoded by WP_002262007.1 or SMU3_RS04780.
- Malonyl-CoA + Pyruvate <-> Acetyl-CoA + Oxaloacetate in the cytosol. Malonyl CoA pyruvate carboxytransferase, encoded by WP_002262007.1 or SMU3_RS04780.
- ATP + H+ + Isobutyrate, 2-Methylpropanoate <-> 2-Methylpropanoyl phosphate + ADP in the cytosol. ATP:branched-chain-fatty-acid 1-phosphotransferase, encoded by WP_002266870.1.
- CoA + 3-oxopropanoate + NADP+ <-> H+ + Malonyl-CoA + NADPH in the cytosol. 3-Oxopropanoate:NADP+ oxidoreductase (decarboxylating, CoA-acetylating), encoded by I6L88_RS04405 [WP_002263802.1] or SMU3_RS07710.

Subsystem: Propanoate metabolism